Geraniol degradation in Shigella flexneri 2a str. 301
Subsystem of 198214.7 (emmamglass/ProbioticsAndWomensHealth), a genome-scale metabolic model of Shigella flexneri 2a str. 301. It holds 4 reactions and 4 genes.
The model file names no subsystems; reactions are grouped by the subsystem or pathway that their identifiers have in BiGG, VMH, KEGG or MetaCyc, so a group may be only a fragment of its pathway.
The model names genes by KEGG entries, such as sfl:SF2419. These are probably homologs, not this organism's own genes.

- (2E)-5-Methylhexa-2,4-dienoyl-CoA + H2O <-> 3-Hydroxy-5-methylhex-4-enoyl-CoA in the cytosol. 3-hydroxy-5-methylhex-4-enoyl-CoA hydro-lyase (EC 4.2.1.-, 4.2.1.17), encoded by sfl:SF2419 or sfl:SF3922.
- 3-Hydroxy-5-methylhex-4-enoyl-CoA + NAD <-> 5-Methyl-3-oxo-4-hexenoyl-CoA + NADH + H+ in the cytosol. 3-hydroxy-5-methylhex-4-enoyl-CoA:NAD+ oxidoreductase (EC 1.1.1.35), encoded by sfl:SF2419 or sfl:SF3922.
- CoA + 5-Methyl-3-oxo-4-hexenoyl-CoA <-> Acetyl-CoA + Dimethylacryloyl-CoA in the cytosol. 3-methylcrotonyl-CoA:acetyl-CoA C-acyltransferase (EC 2.3.1.-, 2.3.1.16), encoded by sfl:SF3921 or sfl:SF2420.
- 7-Methyl-3-oxo-6-octenoyl-CoA + CoA <-> 5-Methylhex-4-enoyl-CoA + Acetyl-CoA in the cytosol. 7-methyl-3-oxo-6-octenoyl-CoA:acetyl-CoA C-acyltransferase (EC 2.3.1.-, 2.3.1.16), encoded by sfl:SF3921 or sfl:SF2420.